Skeletal Muscle ['T3(81363)'] (ACabbia/tissueModels-distance): ROS Detoxification
Organism: an organism or community that the file does not name
7 reactions and 4 genes.
The model file names no subsystems; reactions are grouped by the subsystem or pathway that their identifiers have in BiGG, VMH, KEGG or MetaCyc, so a group may be only a fragment of its pathway.

- 2 hydrogen peroxide → 2 H2O + dioxygen in the mitochondrion. catalase (EC 1.11.1.21, 1.11.1.6), encoded by HGNC:1516.
- 2 H+ + 2 superoxide → hydrogen peroxide + dioxygen in the cytoplasm. superoxide dismutase (EC 1.15.1.1), encoded by HGNC:11179.
- 2 H+ + 2 superoxide → hydrogen peroxide + dioxygen in the extracellular space. superoxide dismutase, extracellular (EC 1.15.1.1), encoded by HGNC:11181.
- 2 H+ + 2 superoxide → hydrogen peroxide + dioxygen in the mitochondrion. superoxide dismutase (EC 1.15.1.1), encoded by HGNC:11180.
- 2 H+ + 2 superoxide → hydrogen peroxide + dioxygen in the nucleus. superoxide dismutase, nuclear (EC 1.15.1.1), encoded by HGNC:11179.
- 2 H+ + 2 superoxide → hydrogen peroxide + dioxygen in the peroxisome. superoxide dismutase, peroxisome (EC 1.15.1.1), encoded by HGNC:11179.
- 2 hydrogen peroxide → 2 H2O + dioxygen in the cytoplasm. hydrogen-peroxide:hydrogen-peroxide oxidoreductase EC:1.11.1.6, encoded by HGNC:1516.

Genes: HGNC:1516, HGNC:11179, HGNC:11181, HGNC:11180